One subsystem of 1899017.0 (lanl/friendlyNets), a genome-scale metabolic model of Candidatus Melainabacteria bacterium MEL.A1: 4 reactions and 4 genes.
The model file names no subsystems; reactions are grouped by the subsystem or pathway that their identifiers have in BiGG, VMH, KEGG or MetaCyc, so a group may be only a fragment of its pathway.

- D-fructose-1-phosphate ⇌ D-Glyceraldehyde + Glycerone-phosphate in the cytosol. D-Fructose 1-phosphate D-glyceraldehyde-3-phosphate-lyase (EC 4.1.2.13), encoded by AOR38436.1.
- D-mannose-6-phosphate ⇌ D-Mannose1-phosphate in the cytosol. D-Mannose 6-phosphate 1,6-phosphomutase (EC 5.4.2.8), encoded by AOR37893.1 or AOR38227.1.
- GTP + D-Mannose1-phosphate → GDP-mannose + PPi in the cytosol. GTP:alpha-D-mannose-1-phosphate guanylyltransferase (EC 2.7.7.13), encoded by AOR39012.1 or AOR38227.1.
- GDP + D-Mannose1-phosphate → Phosphate + GDP-mannose in the cytosol. GDP:D-mannose-1-phosphate guanylyltransferase (EC 2.7.7.22), encoded by AOR39012.1 or AOR38227.1.

Genes: AOR39012.1, AOR38227.1, AOR38436.1, AOR37893.1

Subsystem: Fructose and mannose metabolism